One subsystem of Generated by homology with MetaCyc database (JunGeng/Microbiota-D3), a genome-scale metabolic model of Streptococcus gallolyticus subsp. gallolyticus DSM 16831: 3 reactions and 3 genes.

1. phosphoribosylaminemdashglycine ligase;phosphoribosylglycinamidine synthetase;phosphoribosylglycinamide ligase, EC 6.3.4.13
   5-phospho-beta-D-ribosylamine + ATP + glycine -> N1-(5-phospho-beta-D-ribosyl)glycinamide + ADP + H+ + phosphate  (system)
   Genes: purD [WP_009853192.1]

2. phosphoribosylformylglycinamidine cyclo-ligase;phosphoribosylformylglycinamide cyclo-ligase;phosphoribosylaminoimidazole synthetase, EC 6.3.3.1
   2-(formamido)-N1-(5-phospho-beta-D-ribosyl)acetamidine + ATP -> 5-amino-1-(5-phospho-beta-D-ribosyl)imidazole + ADP + H+ + phosphate  (system)
   Genes: WP_077495899.1

3. amidophosphoribosyltransferase;phosphoribosylpyrophosphate amidotransferase, EC 2.4.2.14
   5-phospho-beta-D-ribosylamine + L-glutamate + diphosphate <-> L-glutamine + 5-phospho-alpha-D-ribose 1-diphosphate + H2O  (system)
   Genes: purF [WP_003062799.1]

Genes: purD, WP_077495899.1, purF

Subsystem: 5-aminoimidazole ribonucleotide biosynthesis II